Pathway: Nonribosomal peptide structures - Salmonella enterica subsp. enterica serovar Cubana
KEGG pathway seec01054
Organism: Salmonella enterica subsp. enterica serovar Cubana (Prokaryotes > Bacteria > Enterobacteria > Salmonella)
Derived from the reference map by orthology, which does not show that the pathway is active here.
Class: Metabolism > Metabolism of terpenoids and polyketides

Genes
  CFSAN002050_06060: aspartate racemase [K01779; EC 5.1.1.13]
